Cardiolipin Biosynthesis CL(20:1(11Z)/22:0/22:0/22:1(13Z)) (SMP0082215, PW083231)

Organism: Arabidopsis thaliana
Category: Metabolite Pathway / Metabolic

Description
Cardiolipin (CL) is an important component of the inner mitochondrial membrane, and it is essential for the optimal function of numerous enzymes that are involved in mitochondrial energy metabolism (Wikipedia). Cardiolipin biosynthesis occurs mainly in the mitochondria. All membrane-localized enzymes are coloured dark green in the image. First, dihydroxyacetone phosphate (or glycerone phosphate) from glycolysis is used by the chloroplastic enzyme glycerol-3-phosphate dehydrogenase [NAD(+)] to synthesize sn-glycerol 3-phosphate. Second, the mitochondrial enzyme glycerol-3-phosphate acyltransferase esterifies an acyl-group to the sn-1 position of sn-glycerol 3-phosphate to form 1-acyl-sn-glycerol 3-phosphate (lysophosphatidic acid or LPA). Third, the enzyme 1-acyl-sn-glycerol-3-phosphate acyltransferase converts LPA into phosphatidic acid (PA or 1,2-diacyl-sn-glycerol 3-phosphate) by esterifying an acyl-group to the sn-2 position of the glycerol backbone. PA is then transferred to the inner mitochondrial membrane to continue cardiolipin synthesis. Fourth, magnesium-dependent phosphatidate cytidylyltransferase catalyzes the conversion of PA into CDP-diacylglycerol. Fifth, CDP-diacylglycerol--glycerol-3-phosphate 3-phosphatidyltransferase synthesizes phosphatidylglycerophosphate (PGP). Sixth, phosphatidylglycerophosphatase and protein-tyrosine phosphatase dephosphorylates PGP to form phosphatidylglycerol (PG). Last, cardiolipin synthase catalyzes the synthesis of cardiolipin by transferring a phosphatidyl group from a second CDP-diacylglycerol to PG. It requires a divalent metal cation cofactor.

Proteins
Cardiolipin synthase (CMP-forming), mitochondrial (CLS, Q93YW7); Phosphatidate cytidylyltransferase 1 (CDS1, O04928); 1-acyl-sn-glycerol-3-phosphate acyltransferase 3 (LPAT3, Q9SYC8); Putative dual specificity protein phosphatase DSP8 (AT2G35680, Q9ZQP1); glycerol-3-phosphate acyltransferase 1 (GPAT1, Q9SHJ5); CDP-diacylglycerol--glycerol-3-phosphate 3-phosphatidyltransferase 1, chloroplastic (PGP1, O80952); Glycerol-3-phosphate dehydrogenase [NAD(+)] 1, chloroplastic (DHAPRD, Q9SCX9)

Metabolites
CDP-DG(20:1(11Z)/22:0); CDP-DG(22:0/22:1(13Z)); CL(20:1(11Z)/22:0/22:0/22:1(13Z)); Coenzyme A; Cytidine monophosphate; Cytidine triphosphate; Dihydroxyacetone phosphate; Docosanoyl-CoA; Glycerol 3-phosphate; Gondoyl-CoA; Hydrogen Ion; LPA(20:1(11Z)/0:0); NAD; NADH; PA(20:1(11Z)/22:0); PG(20:1(11Z)/22:0); PGP(20:1(11Z)/22:0); Phosphate; Pyrophosphate; Water

Reactions
1. NADH + Dihydroxyacetone phosphate + Hydrogen Ion => NAD + Glycerol 3-phosphate; catalyst: Glycerol-3-phosphate dehydrogenase [NAD(+)], chloroplastic (DHAPRD)
2. Gondoyl-CoA + Glycerol 3-phosphate => Coenzyme A + LPA(20:1(11Z)/0:0); catalyst: glycerol-3-phosphate acyltransferase 1 (GPAT1)
3. LPA(20:1(11Z)/0:0) + Docosanoyl-CoA => Coenzyme A + PA(20:1(11Z)/22:0); catalyst: 1-acyl-sn-glycerol-3-phosphate acyltransferase 3 (LPAT3)
4. Transport: PA(20:1(11Z)/22:0) [Mitochondrial Outer Membrane] => PA(20:1(11Z)/22:0) [Mitochondrial Inner Membrane]
5. Cytidine triphosphate + PA(20:1(11Z)/22:0) => CDP-DG(20:1(11Z)/22:0) + Pyrophosphate; catalyst: Phosphatidate cytidylyltransferase 1 (CDS1); EC 2.7.7.41
6. CDP-DG(20:1(11Z)/22:0) + Glycerol 3-phosphate => Cytidine monophosphate + PGP(20:1(11Z)/22:0); catalyst: CDP-diacylglycerol--glycerol-3-phosphate 3-phosphatidyltransferase 1, chloroplastic (PGP1); EC 2.7.8.5
7. Water + PGP(20:1(11Z)/22:0) => PG(20:1(11Z)/22:0) + Phosphate; catalyst: Putative dual specificity protein phosphatase DSP8 (AT2G35680)
8. PG(20:1(11Z)/22:0) + CDP-DG(22:0/22:1(13Z)) => Cytidine monophosphate + CL(20:1(11Z)/22:0/22:0/22:1(13Z)); catalyst: Cardiolipin synthase (CMP-forming), mitochondrial (CLS)

Linked pathways
Glycolysis via Dihydroxyacetone phosphate

References
PMID 22409430, PMID 22303259, PMID 9628582, PMID 27862469, PMID 14593172, PMID 12897259, PMID 11130712, PMID 14993207, PMID 9085581, PMID 12068104, PMID 10617197